Path2Models BMID000000141244: Fatty acid elongation
Organism: Salmonella enterica subsp. enterica serovar Typhimurium str. 798
25 reactions and 12 genes.
The model assigns no subsystems; reactions are grouped by the KEGG pathway of their KEGG reaction, so a group may be only a fragment of its pathway. Arrows are two-way because the pipeline did not curate directions.

- CoA + 3-oxohexanoyl-CoA <-> acetyl-CoA(4-) + butanoyl-CoA in the intracellular. butanoyl-CoA:acetyl-CoA C-butanoyltransferase (EC 2.3.1.155, 2.3.1.16, 2.3.1.9), encoded by UMN798_3282 or UMN798_2577.
- CoA + 3-oxooctanoyl-CoA <-> acetyl-CoA(4-) + hexanoyl-CoA in the intracellular. Hexanoyl-CoA:acetyl-CoA C-acyltransferase (EC 2.3.1.155, 2.3.1.16, 2.3.1.9), encoded by UMN798_2577.
- CoA + 3-oxodecanoyl-CoA <-> acetyl-CoA(4-) + octanoyl-CoA(4-) in the intracellular. Octanoyl-CoA:acetyl-CoA C-acyltransferase (EC 2.3.1.155, 2.3.1.16, 2.3.1.9), encoded by UMN798_2577.
- CoA + 3-oxolauroyl-CoA <-> acetyl-CoA(4-) + decanoyl-CoA in the intracellular. Decanoyl-CoA:acetyl-CoA C-acyltransferase (EC 2.3.1.155, 2.3.1.16, 2.3.1.9), encoded by UMN798_2577.
- CoA + 3-oxotetradecanoyl-CoA <-> acetyl-CoA(4-) + lauroyl-CoA(4-) in the intracellular. Lauroyl-CoA:acetyl-CoA C-acyltransferase (EC 2.3.1.155, 2.3.1.16, 2.3.1.9), encoded by UMN798_2577.
- CoA + 3-oxopalmitoyl-CoA(4-) <-> acetyl-CoA(4-) + myristoyl-CoA(4-) in the intracellular. myristoyl-CoA:acetylCoA C-myristoyltransferase (EC 2.3.1.155, 2.3.1.16, 2.3.1.9), encoded by UMN798_2577.
- H(+) + NADPH + trans-tetradec-2-enoyl-CoA <-> myristoyl-CoA(4-) + NADP(+) in the intracellular. trans-Tetradec-2-enoyl-CoA reductase (EC 1.3.1.38, 1.3.1.8), encoded by UMN798_0339.
- H(+) + (E)-hexadec-2-enoyl-CoA + NADPH <-> NADP(+) + palmitoyl-CoA in the intracellular. hexadecanoyl-CoA:NADP+ trans-2-oxidoreductase (EC 1.3.1.38, 1.3.1.8), encoded by UMN798_0339.
- H(+) + NADPH + trans-dodec-2-enoyl-CoA(4-) <-> lauroyl-CoA(4-) + NADP(+) in the intracellular. trans-Dodec-2-enoyl-CoA reductase (EC 1.3.1.38, 1.3.1.8), encoded by UMN798_0339.
- H(+) + trans-dec-2-enoyl-CoA + NADPH <-> decanoyl-CoA + NADP(+) in the intracellular. trans-Dec-2-enoyl-CoA reductase (EC 1.3.1.38, 1.3.1.8), encoded by UMN798_0339.
- H(+) + NADPH + trans-oct-2-enoyl-CoA <-> octanoyl-CoA(4-) + NADP(+) in the intracellular. trans-Oct-2-enoyl-CoA reductase (EC 1.3.1.38, 1.3.1.8), encoded by UMN798_0339.
- H(+) + NADPH + trans-hex-2-enoyl-CoA <-> NADP(+) + hexanoyl-CoA in the intracellular. trans-Hex-2-enoyl-CoA reductase (EC 1.3.1.38, 1.3.1.8), encoded by UMN798_0339.
- H2O + palmitoyl-CoA <-> H(+) + palmitate + CoA in the intracellular. Palmitoyl-CoA hydrolase (EC 3.1.2.2, 3.1.2.22), encoded by UMN798_1827 or UMN798_0508 or UMN798_0552 or UMN798_1914 or MetaCyc_GH9O_671_MONOMER or MetaCyc_GH9O_1506_MONOMER or MetaCyc_GH9O_2778_MONOMER.
- H(+) + NADH(2-) + 3-oxohexanoyl-CoA <-> (S)-3-hydroxyhexanoyl-CoA + NAD(+) in the intracellular. (S)-hydroxyhexanoyl-CoA:NAD+ oxidoreductase (EC 1.1.1.211, 1.1.1.35), encoded by UMN798_2576 or UMN798_4321.
- H2O + trans-hex-2-enoyl-CoA <-> (S)-3-hydroxyhexanoyl-CoA in the intracellular. (S)-Hydroxyhexanoyl-CoA hydro-lyase (EC 4.2.1.-, 4.2.1.17, 4.2.1.74), encoded by UMN798_2576 or UMN798_4321.
- H(+) + NADH(2-) + 3-oxooctanoyl-CoA <-> (S)-3-hydroxyoctanoyl-CoA + NAD(+) in the intracellular. (S)-hydroxyoctanoyl-CoA:NAD+ oxidoreductase (EC 1.1.1.211, 1.1.1.35), encoded by UMN798_2576 or UMN798_4321.
- H2O + trans-oct-2-enoyl-CoA <-> (S)-3-hydroxyoctanoyl-CoA in the intracellular. (S)-Hydroxyoctanoyl-CoA hydro-lyase (EC 4.2.1.17, 4.2.1.74), encoded by UMN798_2576 or UMN798_4321.
- H(+) + NADH(2-) + 3-oxodecanoyl-CoA <-> (S)-3-hydroxydecanoyl-CoA + NAD(+) in the intracellular. (S)-hydroxydecanoyl-CoA:NAD+ oxidoreductase (EC 1.1.1.211, 1.1.1.35), encoded by UMN798_2576 or UMN798_4321.
- H2O + trans-dec-2-enoyl-CoA <-> (S)-3-hydroxydecanoyl-CoA in the intracellular. (S)-Hydroxydecanoyl-CoA hydro-lyase (EC 4.2.1.17, 4.2.1.74), encoded by UMN798_2576 or UMN798_4321.
- H(+) + NADH(2-) + 3-oxolauroyl-CoA <-> (S)-3-hydroxylauroyl-CoA + NAD(+) in the intracellular. (S)-3-hydroxydodecanoyl-CoA:NAD+ oxidoreductase (EC 1.1.1.211, 1.1.1.35), encoded by UMN798_2576 or UMN798_4321.
- H2O + trans-dodec-2-enoyl-CoA(4-) <-> (S)-3-hydroxylauroyl-CoA in the intracellular. (S)-3-Hydroxydodecanoyl-CoA hydro-lyase (EC 4.2.1.17, 4.2.1.74), encoded by UMN798_2576 or UMN798_4321.
- H(+) + NADH(2-) + 3-oxotetradecanoyl-CoA <-> (S)-3-hydroxytetradecanoyl-CoA + NAD(+) in the intracellular. (S)-3-Hydroxytetradecanoyl-CoA:NAD+ oxidoreductase (EC 1.1.1.211, 1.1.1.35), encoded by UMN798_2576 or UMN798_4321.
- H2O + trans-tetradec-2-enoyl-CoA <-> (S)-3-hydroxytetradecanoyl-CoA in the intracellular. (S)-3-Hydroxytetradecanoyl-CoA hydro-lyase (EC 4.2.1.17, 4.2.1.74), encoded by UMN798_2576 or UMN798_4321.
- H(+) + NADH(2-) + 3-oxopalmitoyl-CoA(4-) <-> NAD(+) + (S)-3-hydroxypalmitoyl-CoA in the intracellular. (S)-3-Hydroxyhexadecanoyl-CoA:NAD+ oxidoreductase (EC 1.1.1.211, 1.1.1.35), encoded by UMN798_2576 or UMN798_4321.
- H2O + (E)-hexadec-2-enoyl-CoA <-> (S)-3-hydroxypalmitoyl-CoA in the intracellular. (S)-3-Hydroxyhexadecanoyl-CoA hydro-lyase (EC 4.2.1.17, 4.2.1.74), encoded by UMN798_2576 or UMN798_4321.

Genes: UMN798_3282, UMN798_2577, UMN798_2576, UMN798_4321, UMN798_1827, UMN798_0508, UMN798_0552, UMN798_1914, MetaCyc_GH9O_671_MONOMER, MetaCyc_GH9O_1506_MONOMER, MetaCyc_GH9O_2778_MONOMER, UMN798_0339